Carbohydrates and related molecules in an organism or community that the file does not name
Subsystem of ML_bin_33_pep (JianfengLiu1/Biohydrogen_GEMs_iMeta), a genome-scale metabolic model of an organism or community that the file does not name. It holds 3 reactions and 1 gene.
The model file names no subsystems; reactions are grouped by the subsystem or pathway that their identifiers have in BiGG, VMH, KEGG or MetaCyc, so a group may be only a fragment of its pathway.

reaction | equation | compartment | EC | gene rule | PMID
ALDD31_1: Aldehyde dehydrogenase  aminoacetaldehyde  NAD | Aminoacetaldehyde C2H5NO + H2O + NAD+ => Glycine + 2 H+ + NADH | cytosol | - | - | -
LAAF: Alpha N arabinofuranosidase | Alpha L Arabinan + 3 H2O => 3 L-Arabinose | extracellular space | - | ML_bin_33_GM001199 | -
FORAMD | Formamide + H2O => Formate + Ammonium | cytosol | 3.5.1.49 | - | -